AGORA 1.03 Gordonia terrae C-6: Fatty acid synthesis (part 1 of 2)
Organism: Gordonia terrae C-6
168 reactions and 113 genes.

1. 3-hydroxyacyl-[acyl-carrier-protein] dehydratase (n-C12:1) (3HAD121), EC 4.2.1.61
   (R)-3-hydroxy-cis-dodec-5-enoyl-[acyl-carrier protein] → Water + trans-3-cis-5-dodecenoyl-[acyl-carrier protein]  (cytosol)

2. 3-hydroxyacyl-[acyl-carrier-protein] dehydratase (n-C14:1) (3HAD141), EC 4.2.1.61
   (R)-3-hydroxy-cis-myristol-7-eoyl-[acyl-carrier protein] → Water + trans-3-cis-7-myristoleoyl-[acyl-carrier protein]  (cytosol)

3. 3-hydroxyacyl-[acyl-carrier-protein] dehydratase (n-C16:1) (3HAD161), EC 4.2.1.61
   (R)-3-hydroxy-cis-palm-9-eoyl-[acyl-carrier protein] → Water + trans-3-cis-9-palmitoleoyl-[acyl-carrier protein]  (cytosol)

4. 3-hydroxyacyl-[acyl-carrier-protein] dehydratase (n-C18:1) (3HAD181), EC 4.2.1.61
   (R)-3-hydroxy-cis-vacc-11-enoyl-[acyl-carrier protein] → Water + trans-3-cis-11-vacceoyl-[acyl-carrier protein]  (cytosol)

5. 3-oxoacyl-[acyl-carrier-protein] synthase (n-C12:1) (3OAS121), EC 2.3.1.41
   cis-dec-3-enoyl-[acyl-carrier protein] (n-C10:1) + proton + Malonyl-[acyl-carrier protein] → 3-oxo-cis-dodec-5-enoyl-[acyl-carrier protein] + acyl carrier protein + carbon dioxide  (cytosol)

6. acyl-[acyl-carrier-protein] synthetase  (n-C18:0) (AACPS6), EC 6.2.1.20
   acyl carrier protein + ATP + octadecanoate (n-C18:0) → AMP + Octadecanoyl-ACP (n-C18:0ACP) + Diphosphate  (cytosol)

7. acyl-[acyl-carrier-protein] synthetase  (n-C12:0) (AACPS7), EC 6.2.1.
   acyl carrier protein + ATP + laurate → AMP + Dodecanoyl-ACP (n-C12:0ACP) + Diphosphate  (cytosol)

8. 3-oxoacyl-[acyl-carrier-protein] synthase (n-C14:0) (3OAS140), EC 2.3.1.86
   Dodecanoyl-ACP (n-C12:0ACP) + proton + Malonyl-[acyl-carrier protein] → 3-Oxotetradecanoyl-[acyl-carrier protein] + acyl carrier protein + carbon dioxide  (cytosol)
   Genes: (g.31992.CDS.415) and (g.31992.CDS.3716 or g.31992.CDS.596 or g.31992.CDS.3419)

9. 3-oxoacyl-[acyl-carrier-protein] reductase (n-C14:0) (3OAR140), EC 1.1.1.100, 2.3.1.-, 2.3.1.85
   3-Oxotetradecanoyl-[acyl-carrier protein] + proton + Nicotinamide adenine dinucleotide phosphate - reduced ⇌ (R)-3-Hydroxytetradecanoyl-[acyl-carrier protein] + Nicotinamide adenine dinucleotide phosphate  (cytosol)
   Genes: g.31992.CDS.1155 or g.31992.CDS.2909 or g.31992.CDS.99 or g.31992.CDS.3014 or g.31992.CDS.3868 or g.31992.CDS.2491 or g.31992.CDS.3013 or g.31992.CDS.1496 or g.31992.CDS.199 or g.31992.CDS.185 or g.31992.CDS.264 or g.31992.CDS.276 or g.31992.CDS.3263 or g.31992.CDS.1896 or g.31992.CDS.3592 or g.31992.CDS.204 or g.31992.CDS.2921 or g.31992.CDS.4456 or g.31992.CDS.4320 or g.31992.CDS.775 or g.31992.CDS.3808 or g.31992.CDS.793 or g.31992.CDS.2933 or g.31992.CDS.4694 or g.31992.CDS.29 or g.31992.CDS.811 or g.31992.CDS.171 or g.31992.CDS.3494 or g.31992.CDS.228

10. 3-hydroxyacyl-[acyl-carrier-protein] dehydratase (n-C14:0) (3HAD140), EC 2.3.1.-, 2.3.1.85, 2.3.1.86
   (R)-3-Hydroxytetradecanoyl-[acyl-carrier protein] → Water + trans-Tetradec-2-enoyl-[acyl-carrier protein]  (cytosol)

11. enoyl-[acyl-carrier-protein] reductase (NADH) (n-C14:0) (EAR140x), EC 2.3.1.-
   proton + Nicotinamide adenine dinucleotide - reduced + trans-Tetradec-2-enoyl-[acyl-carrier protein] → Myristoyl-ACP (n-C14:0ACP) + Nicotinamide adenine dinucleotide  (cytosol)
   Genes: g.31992.CDS.67

12. 3-oxoacyl-[acyl-carrier-protein] synthase (n-C16:0) (3OAS160), EC 2.3.1.86
   proton + Malonyl-[acyl-carrier protein] + Myristoyl-ACP (n-C14:0ACP) → 3-Oxohexadecanoyl-[acyl-carrier protein] + acyl carrier protein + carbon dioxide  (cytosol)
   Genes: (g.31992.CDS.415) and (g.31992.CDS.596 or g.31992.CDS.3716 or g.31992.CDS.3419)

13. 3-oxoacyl-[acyl-carrier-protein] reductase (n-C16:0) (3OAR160), EC 1.1.1.100, 2.3.1.-, 2.3.1.85
   3-Oxohexadecanoyl-[acyl-carrier protein] + proton + Nicotinamide adenine dinucleotide phosphate - reduced ⇌ R-3-hydroxypalmitoyl-[acyl-carrier protein] + Nicotinamide adenine dinucleotide phosphate  (cytosol)
   Genes: g.31992.CDS.3868 or g.31992.CDS.2491 or g.31992.CDS.1496 or g.31992.CDS.3013 or g.31992.CDS.1155 or g.31992.CDS.2909 or g.31992.CDS.99 or g.31992.CDS.3014 or g.31992.CDS.1896 or g.31992.CDS.3592 or g.31992.CDS.204 or g.31992.CDS.199 or g.31992.CDS.264 or g.31992.CDS.185 or g.31992.CDS.276 or g.31992.CDS.3263 or g.31992.CDS.793 or g.31992.CDS.2921 or g.31992.CDS.4456 or g.31992.CDS.4320 or g.31992.CDS.3808 or g.31992.CDS.775 or g.31992.CDS.3494 or g.31992.CDS.228 or g.31992.CDS.2933 or g.31992.CDS.811 or g.31992.CDS.29 or g.31992.CDS.4694 or g.31992.CDS.171

14. 3-hydroxyacyl-[acyl-carrier-protein] dehydratase (n-C16:0) (3HAD160), EC 2.3.1.-, 2.3.1.85, 2.3.1.86
   R-3-hydroxypalmitoyl-[acyl-carrier protein] → Water + trans-Hexadec-2-enoyl-[acyl-carrier protein]  (cytosol)

15. enoyl-[acyl-carrier-protein] reductase (NADH) (n-C16:0) (EAR160x), EC 1.3.1.9
   proton + Nicotinamide adenine dinucleotide - reduced + trans-Hexadec-2-enoyl-[acyl-carrier protein] → Nicotinamide adenine dinucleotide + Palmitoyl-ACP (n-C16:0ACP)  (cytosol)
   Genes: g.31992.CDS.67

16. 3-oxoacyl-[acyl-carrier-protein] synthase (n-C18:0) (3OAS180), EC 2.3.1.41
   proton + Malonyl-[acyl-carrier protein] + Palmitoyl-ACP (n-C16:0ACP) → 3-Oxooctadecanoyl-[acyl-carrier protein] + acyl carrier protein + carbon dioxide  (cytosol)
   Genes: (g.31992.CDS.415) and (g.31992.CDS.596 or g.31992.CDS.3716 or g.31992.CDS.3419)

17. 3-oxoacyl-[acyl-carrier-protein] reductase (n-C18:0) (3OAR180), EC 1.1.1.100
   3-Oxooctadecanoyl-[acyl-carrier protein] + proton + Nicotinamide adenine dinucleotide phosphate - reduced ⇌ (R)-3-Hydroxyoctadecanoyl-[acyl-carrier protein] + Nicotinamide adenine dinucleotide phosphate  (cytosol)
   Genes: g.31992.CDS.2491 or g.31992.CDS.1496 or g.31992.CDS.3013 or g.31992.CDS.3868 or g.31992.CDS.99 or g.31992.CDS.3014 or g.31992.CDS.1155 or g.31992.CDS.2909 or g.31992.CDS.3592 or g.31992.CDS.204 or g.31992.CDS.1896 or g.31992.CDS.276 or g.31992.CDS.3263 or g.31992.CDS.199 or g.31992.CDS.185 or g.31992.CDS.264 or g.31992.CDS.793 or g.31992.CDS.4456 or g.31992.CDS.4320 or g.31992.CDS.3808 or g.31992.CDS.775 or g.31992.CDS.2921 or g.31992.CDS.228 or g.31992.CDS.3494 or g.31992.CDS.171 or g.31992.CDS.2933 or g.31992.CDS.4694 or g.31992.CDS.29 or g.31992.CDS.811

18. 3-hydroxyacyl-[acyl-carrier-protein] dehydratase (n-C18:0) (3HAD180), EC 2.3.1.-, 4.2.1.-, 4.2.1.61
   (R)-3-Hydroxyoctadecanoyl-[acyl-carrier protein] → Water + trans-octadec-2-enoyl-[acyl-carrier protein]  (cytosol)

19. enoyl-[acyl-carrier-protein] reductase (NADH) (n-C18:0) (EAR180x), EC 1.3.1.9
   proton + Nicotinamide adenine dinucleotide - reduced + trans-octadec-2-enoyl-[acyl-carrier protein] → Nicotinamide adenine dinucleotide + Octadecanoyl-ACP (n-C18:0ACP)  (cytosol)
   Genes: g.31992.CDS.67

20. enoyl-[acyl-carrier-protein] reductase (NADPH) (n-C18:0) (EAR180y), EC 1.3.1.10
   proton + Nicotinamide adenine dinucleotide phosphate - reduced + trans-octadec-2-enoyl-[acyl-carrier protein] → Nicotinamide adenine dinucleotide phosphate + Octadecanoyl-ACP (n-C18:0ACP)  (cytosol)
   Genes: g.31992.CDS.2757 or g.31992.CDS.2370

21. enoyl-[acyl-carrier-protein] reductase (NADPH) (n-C16:0) (EAR160y), EC 1.3.1.10
   proton + Nicotinamide adenine dinucleotide phosphate - reduced + trans-Hexadec-2-enoyl-[acyl-carrier protein] → Nicotinamide adenine dinucleotide phosphate + Palmitoyl-ACP (n-C16:0ACP)  (cytosol)
   Genes: g.31992.CDS.2370 or g.31992.CDS.2757

22. 3-hydroxy-palmetoyl-ACP synthesis (KAS_HP)
   2 proton + Malonyl-[acyl-carrier protein] + Myristoyl-ACP (n-C14:0ACP) + Nicotinamide adenine dinucleotide phosphate - reduced → R-3-hydroxypalmitoyl-[acyl-carrier protein] + acyl carrier protein + carbon dioxide + Nicotinamide adenine dinucleotide phosphate  (cytosol)

23. enoyl-[acyl-carrier-protein] reductase (NADPH) (n-C14:0) (EAR140y), EC 2.3.1.86
   proton + Nicotinamide adenine dinucleotide phosphate - reduced + trans-Tetradec-2-enoyl-[acyl-carrier protein] → Myristoyl-ACP (n-C14:0ACP) + Nicotinamide adenine dinucleotide phosphate  (cytosol)
   Genes: g.31992.CDS.2370 or g.31992.CDS.2757

24. 3-oxoacyl-[acyl-carrier-protein] synthase (n-C14:1) (3OAS141), EC 2.3.1.41
   cis-dodec-5-enoyl-[acyl-carrier protein] (n-C12:1) + proton + Malonyl-[acyl-carrier protein] → 3-oxo-cis-myristol-7-eoyl-[acyl-carrier protein] + acyl carrier protein + carbon dioxide  (cytosol)

25. 3-oxoacyl-[acyl-carrier-protein] synthase (n-C16:1) (3OAS161), EC 2.3.1.41
   proton + Malonyl-[acyl-carrier protein] + cis-tetradec-7-enoyl-[acyl-carrier protein] (n-C14:1) → 3-oxo-cis-palm-9-eoyl-[acyl-carrier protein] + acyl carrier protein + carbon dioxide  (cytosol)

26. 3-oxoacyl-[acyl-carrier-protein] synthase (n-C18:1) (3OAS181), EC 2.3.1.179
   proton + cis-hexadec-9-enoyl-[acyl-carrier protein] (n-C16:1) + Malonyl-[acyl-carrier protein] → 3-oxo-cis-vacc-11-enoyl-[acyl-carrier protein] + acyl carrier protein + carbon dioxide  (cytosol)

27. 2-methylpropionyl-ACPmalonyl-[acyl-carrier-protein] C-acyltransferase (decarboxylating) (3OAS2M3)
   2-methylpropionyl-ACP,isobutyryl-ACP + proton + Malonyl-[acyl-carrier protein] → 4-methyl-3-oxo-pentanoyl-ACP + acyl carrier protein + carbon dioxide  (cytosol)
   Genes: (g.31992.CDS.3419 or g.31992.CDS.3716 or g.31992.CDS.596) and (g.31992.CDS.415)

28. 4-methyl-3-oxo-pentanoyl-ACPNADP+ oxidoreductase (3OAR4M5)
   4-methyl-3-oxo-pentanoyl-ACP + proton + Nicotinamide adenine dinucleotide phosphate - reduced ⇌ 4-methyl-3-hydroxy-pentanoyl-ACP + Nicotinamide adenine dinucleotide phosphate  (cytosol)
   Genes: g.31992.CDS.1896 or g.31992.CDS.204 or g.31992.CDS.3592 or g.31992.CDS.185 or g.31992.CDS.264 or g.31992.CDS.199 or g.31992.CDS.3263 or g.31992.CDS.276 or g.31992.CDS.3868 or g.31992.CDS.3013 or g.31992.CDS.1496 or g.31992.CDS.2491 or g.31992.CDS.2909 or g.31992.CDS.1155 or g.31992.CDS.3014 or g.31992.CDS.99 or g.31992.CDS.3494 or g.31992.CDS.228 or g.31992.CDS.4694 or g.31992.CDS.29 or g.31992.CDS.811 or g.31992.CDS.2933 or g.31992.CDS.171 or g.31992.CDS.793 or g.31992.CDS.2921 or g.31992.CDS.4320 or g.31992.CDS.3808 or g.31992.CDS.775 or g.31992.CDS.4456

29. 3-methylbutanoyl-ACPmalonyl-[acyl-carrier-protein] C-acyltransferase (decarboxylating) (3OAS3M4)
   3-methylbutanoyl-ACP,isovaleryl-ACP + proton + Malonyl-[acyl-carrier protein] → 5-methyl-3-oxo-hexanoyl-ACP + acyl carrier protein + carbon dioxide  (cytosol)
   Genes: (g.31992.CDS.415) and (g.31992.CDS.3419 or g.31992.CDS.596 or g.31992.CDS.3716)

30. 5-methyl-3-oxo-hexanoyl-ACPNADP+ oxidoreductase (3OAR5M6)
   5-methyl-3-oxo-hexanoyl-ACP + proton + Nicotinamide adenine dinucleotide phosphate - reduced ⇌ 5-methyl-3-hydroxy-hexanoyl-ACP + Nicotinamide adenine dinucleotide phosphate  (cytosol)
   Genes: g.31992.CDS.3868 or g.31992.CDS.3013 or g.31992.CDS.1496 or g.31992.CDS.2491 or g.31992.CDS.2909 or g.31992.CDS.1155 or g.31992.CDS.3014 or g.31992.CDS.99 or g.31992.CDS.1896 or g.31992.CDS.204 or g.31992.CDS.3592 or g.31992.CDS.185 or g.31992.CDS.264 or g.31992.CDS.199 or g.31992.CDS.276 or g.31992.CDS.3263 or g.31992.CDS.793 or g.31992.CDS.2921 or g.31992.CDS.4320 or g.31992.CDS.3808 or g.31992.CDS.775 or g.31992.CDS.4456 or g.31992.CDS.3494 or g.31992.CDS.228 or g.31992.CDS.29 or g.31992.CDS.4694 or g.31992.CDS.811 or g.31992.CDS.2933 or g.31992.CDS.171

31. 5-methyl-3-hydroxy-hexanoyl-ACP hydro-lyase (3HAD5M6)
   5-methyl-3-hydroxy-hexanoyl-ACP → 5-methyl-trans-hex-2-enoyl-ACP + Water  (cytosol)
   Genes: unknown gene

32. 5mthex2eACP[c][e]:nad[c]P+ oxidoreductase (A-specific) (EAR5M6)
   5-methyl-trans-hex-2-enoyl-ACP + proton + Nicotinamide adenine dinucleotide phosphate - reduced → 5-methyl-hexanoyl-ACP + Nicotinamide adenine dinucleotide phosphate  (cytosol)
   Genes: g.31992.CDS.2370 or g.31992.CDS.2757

33. 5-methyl-hexanoyl-ACPmalonyl-[acyl-carrier-protein] C-acyltransferase (decarboxylating) (3OAS5M6)
   5-methyl-hexanoyl-ACP + proton + Malonyl-[acyl-carrier protein] → 7-methyl-3-oxo-octanoyl-ACP + acyl carrier protein + carbon dioxide  (cytosol)
   Genes: (g.31992.CDS.415) and (g.31992.CDS.3716 or g.31992.CDS.596 or g.31992.CDS.3419)

34. 7-methyl-3-oxo-octanoyl-ACPNADP+ oxidoreductase (3OAR7M8)
   7-methyl-3-oxo-octanoyl-ACP + proton + Nicotinamide adenine dinucleotide phosphate - reduced ⇌ 7-methyl-3-hydroxy-octanoyl-ACP + Nicotinamide adenine dinucleotide phosphate  (cytosol)
   Genes: g.31992.CDS.2933 or g.31992.CDS.29 or g.31992.CDS.811 or g.31992.CDS.4694 or g.31992.CDS.171 or g.31992.CDS.3494 or g.31992.CDS.228 or g.31992.CDS.2921 or g.31992.CDS.4456 or g.31992.CDS.3808 or g.31992.CDS.4320 or g.31992.CDS.775 or g.31992.CDS.793 or g.31992.CDS.199 or g.31992.CDS.185 or g.31992.CDS.264 or g.31992.CDS.3263 or g.31992.CDS.276 or g.31992.CDS.1896 or g.31992.CDS.3592 or g.31992.CDS.204 or g.31992.CDS.1155 or g.31992.CDS.2909 or g.31992.CDS.3014 or g.31992.CDS.99 or g.31992.CDS.3868 or g.31992.CDS.2491 or g.31992.CDS.1496 or g.31992.CDS.3013

35. 7-methyl-3-hydroxy-octanoyl-ACP hydro-lyase (3HAD7M8)
   7-methyl-3-hydroxy-octanoyl-ACP → 7-methyl-trans-oct-2-enoyl-ACP + Water  (cytosol)
   Genes: unknown gene

36. 7mtoct2eACP[c][e]:nad[c]P+ oxidoreductase (A-specific) (EAR7M8)
   7-methyl-trans-oct-2-enoyl-ACP + proton + Nicotinamide adenine dinucleotide phosphate - reduced → 7-methyl-octanoyl-ACP + Nicotinamide adenine dinucleotide phosphate  (cytosol)
   Genes: g.31992.CDS.2370 or g.31992.CDS.2757

37. 7-methyl-octanoyl-ACPmalonyl-[acyl-carrier-protein] C-acyltransferase (decarboxylating) (3OAS7M8)
   7-methyl-octanoyl-ACP + proton + Malonyl-[acyl-carrier protein] → 9-methyl-3-oxo-decanoyl-ACP + acyl carrier protein + carbon dioxide  (cytosol)
   Genes: (g.31992.CDS.415) and (g.31992.CDS.3419 or g.31992.CDS.596 or g.31992.CDS.3716)

38. 9-methyl-3-oxo-decanoyl-ACPNADP+ oxidoreductase (3OAR9M10)
   9-methyl-3-oxo-decanoyl-ACP + proton + Nicotinamide adenine dinucleotide phosphate - reduced ⇌ 9-methyl-3-hydroxy-decanoyl-ACP + Nicotinamide adenine dinucleotide phosphate  (cytosol)
   Genes: g.31992.CDS.4320 or g.31992.CDS.3808 or g.31992.CDS.775 or g.31992.CDS.4456 or g.31992.CDS.2921 or g.31992.CDS.793 or g.31992.CDS.171 or g.31992.CDS.29 or g.31992.CDS.811 or g.31992.CDS.4694 or g.31992.CDS.2933 or g.31992.CDS.228 or g.31992.CDS.3494 or g.31992.CDS.99 or g.31992.CDS.3014 or g.31992.CDS.2909 or g.31992.CDS.1155 or g.31992.CDS.1496 or g.31992.CDS.3013 or g.31992.CDS.2491 or g.31992.CDS.3868 or g.31992.CDS.276 or g.31992.CDS.3263 or g.31992.CDS.185 or g.31992.CDS.264 or g.31992.CDS.199 or g.31992.CDS.204 or g.31992.CDS.3592 or g.31992.CDS.1896

39. 9-methyl-3-hydroxy-decanoyl-ACP hydro-lyase (3HAD9M10)
   9-methyl-3-hydroxy-decanoyl-ACP → 9-methyl-trans-dec-2-enoyl-ACP + Water  (cytosol)
   Genes: unknown gene

40. 9mtdec2eACP[c][e]:nad[c]P+ oxidoreductase (A-specific (EAR9M10)
   9-methyl-trans-dec-2-enoyl-ACP + proton + Nicotinamide adenine dinucleotide phosphate - reduced → 9-methyl-decanoyl-ACP + Nicotinamide adenine dinucleotide phosphate  (cytosol)
   Genes: g.31992.CDS.2370 or g.31992.CDS.2757

41. 9-methyl-decanoyl-ACPmalonyl-[acyl-carrier-protein] C-acyltransferase (decarboxylating) (3OAS9M10)
   9-methyl-decanoyl-ACP + proton + Malonyl-[acyl-carrier protein] → 11-methyl-3-oxo-dodecanoyl-ACP + acyl carrier protein + carbon dioxide  (cytosol)
   Genes: (g.31992.CDS.415) and (g.31992.CDS.3419 or g.31992.CDS.3716 or g.31992.CDS.596)

42. 11-methyl-3-oxo-dodecanoyl-ACPNADP+ oxidoreductase (3OAR11M12)
   11-methyl-3-oxo-dodecanoyl-ACP + proton + Nicotinamide adenine dinucleotide phosphate - reduced ⇌ 11-methyl-3-hydroxy-dodecanoyl-ACP + Nicotinamide adenine dinucleotide phosphate  (cytosol)
   Genes: g.31992.CDS.2909 or g.31992.CDS.1155 or g.31992.CDS.3014 or g.31992.CDS.99 or g.31992.CDS.3868 or g.31992.CDS.1496 or g.31992.CDS.3013 or g.31992.CDS.2491 or g.31992.CDS.185 or g.31992.CDS.264 or g.31992.CDS.199 or g.31992.CDS.3263 or g.31992.CDS.276 or g.31992.CDS.1896 or g.31992.CDS.204 or g.31992.CDS.3592 or g.31992.CDS.2921 or g.31992.CDS.3808 or g.31992.CDS.4320 or g.31992.CDS.775 or g.31992.CDS.4456 or g.31992.CDS.793 or g.31992.CDS.811 or g.31992.CDS.29 or g.31992.CDS.4694 or g.31992.CDS.2933 or g.31992.CDS.171 or g.31992.CDS.3494 or g.31992.CDS.228

43. 11-methyl-3-hydroxy-dodecanoyl-ACP hydro-lyase (3HAD11M12)
   11-methyl-3-hydroxy-dodecanoyl-ACP → 11-methyl-trans-dodec-2-enoyl-ACP + Water  (cytosol)
   Genes: unknown gene

44. 11mtddec2eACP[c][e]:nad[c]P+ oxidoreductase (A-specific) (EAR11M12)
   11-methyl-trans-dodec-2-enoyl-ACP + proton + Nicotinamide adenine dinucleotide phosphate - reduced → 11-methyl-dodecanoyl-ACP + Nicotinamide adenine dinucleotide phosphate  (cytosol)
   Genes: g.31992.CDS.2370 or g.31992.CDS.2757

45. 11-methyl-dodecanoyl-ACPmalonyl-[acyl-carrier-protein] C-acyltransferase (decarboxylating) (3OAS11M12)
   11-methyl-dodecanoyl-ACP + proton + Malonyl-[acyl-carrier protein] → 13-methyl-3-oxo-tetra-decanoyl-ACP + acyl carrier protein + carbon dioxide  (cytosol)
   Genes: (g.31992.CDS.596 or g.31992.CDS.3716 or g.31992.CDS.3419) and (g.31992.CDS.415)

46. 13-methyl-3-oxo-tetra-decanoyl-ACPNADP+ oxidoreductase (3OAR13M14)
   13-methyl-3-oxo-tetra-decanoyl-ACP + proton + Nicotinamide adenine dinucleotide phosphate - reduced ⇌ 13-methyl-3-hydroxy-tetra-decanoyl-ACP + Nicotinamide adenine dinucleotide phosphate  (cytosol)
   Genes: g.31992.CDS.3868 or g.31992.CDS.2491 or g.31992.CDS.1496 or g.31992.CDS.3013 or g.31992.CDS.1155 or g.31992.CDS.2909 or g.31992.CDS.99 or g.31992.CDS.3014 or g.31992.CDS.1896 or g.31992.CDS.3592 or g.31992.CDS.204 or g.31992.CDS.199 or g.31992.CDS.264 or g.31992.CDS.185 or g.31992.CDS.276 or g.31992.CDS.3263 or g.31992.CDS.793 or g.31992.CDS.2921 or g.31992.CDS.4456 or g.31992.CDS.4320 or g.31992.CDS.3808 or g.31992.CDS.775 or g.31992.CDS.3494 or g.31992.CDS.228 or g.31992.CDS.2933 or g.31992.CDS.4694 or g.31992.CDS.29 or g.31992.CDS.811 or g.31992.CDS.171

47. 13-methyl-3-hydroxy-tetra-decanoyl-ACP hydro-lyase (3HAD13M14)
   13-methyl-3-hydroxy-tetra-decanoyl-ACP → 13-methyl-trans-tetra-dec-2-enoyl-ACP + Water  (cytosol)
   Genes: unknown gene

48. 13mtmrs2eACP[c][e]:nad[c]P+ oxidoreductase (A-specific) (EAR13M14)
   13-methyl-trans-tetra-dec-2-enoyl-ACP + proton + Nicotinamide adenine dinucleotide phosphate - reduced → 13-methyl-tetra-decanoyl-ACP + Nicotinamide adenine dinucleotide phosphate  (cytosol)
   Genes: g.31992.CDS.2757 or g.31992.CDS.2370

49. 13-methyl-tetra-decanoyl-ACPmalonyl-[acyl-carrier-protein] C-acyltransferase (decarboxylating) (3OAS13M14)
   13-methyl-tetra-decanoyl-ACP + proton + Malonyl-[acyl-carrier protein] → 15-methyl-3-oxo-hexa-decanoyl-ACP + acyl carrier protein + carbon dioxide  (cytosol)
   Genes: (g.31992.CDS.415) and (g.31992.CDS.3716 or g.31992.CDS.596 or g.31992.CDS.3419)

50. 15-methyl-3-oxo-hexa-decanoyl-ACPNADP+ oxidoreductase (3OAR15M16)
   15-methyl-3-oxo-hexa-decanoyl-ACP + proton + Nicotinamide adenine dinucleotide phosphate - reduced ⇌ 15-methyl-3-hydroxy-hexa-decanoyl-ACP + Nicotinamide adenine dinucleotide phosphate  (cytosol)
   Genes: g.31992.CDS.793 or g.31992.CDS.2921 or g.31992.CDS.4320 or g.31992.CDS.775 or g.31992.CDS.3808 or g.31992.CDS.4456 or g.31992.CDS.3494 or g.31992.CDS.228 or g.31992.CDS.29 or g.31992.CDS.811 or g.31992.CDS.4694 or g.31992.CDS.2933 or g.31992.CDS.171 or g.31992.CDS.3868 or g.31992.CDS.1496 or g.31992.CDS.3013 or g.31992.CDS.2491 or g.31992.CDS.2909 or g.31992.CDS.1155 or g.31992.CDS.3014 or g.31992.CDS.99 or g.31992.CDS.1896 or g.31992.CDS.204 or g.31992.CDS.3592 or g.31992.CDS.264 or g.31992.CDS.185 or g.31992.CDS.199 or g.31992.CDS.3263 or g.31992.CDS.276

51. 15-methyl-3-hydroxy-hexa-decanoyl-ACP hydro-lyase (3HAD15M16)
   15-methyl-3-hydroxy-hexa-decanoyl-ACP → 15-methyl-trans-hexa-dec-2-enoyl-ACP + Water  (cytosol)
   Genes: unknown gene

52. 15mtpalm2eACP[c][e]:nad[c]P+ oxidoreductase (A-specific) (EAR15M16)
   15-methyl-trans-hexa-dec-2-enoyl-ACP + proton + Nicotinamide adenine dinucleotide phosphate - reduced → 15-methyl-hexa-decanoyl-ACP + Nicotinamide adenine dinucleotide phosphate  (cytosol)
   Genes: g.31992.CDS.2370 or g.31992.CDS.2757

53. 15-methyl-trans-hexa-dec-2-enoyl-ACPNAD+ oxidoreductase (A-specific) (EAR15M16x)
   15-methyl-trans-hexa-dec-2-enoyl-ACP + proton + Nicotinamide adenine dinucleotide - reduced → 15-methyl-hexa-decanoyl-ACP + Nicotinamide adenine dinucleotide  (cytosol)
   Genes: g.31992.CDS.67

54. 13-methyl-trans-tetra-dec-2-enoyl-ACPNAD+ oxidoreductase (A-specific) (EAR13M14x)
   13-methyl-trans-tetra-dec-2-enoyl-ACP + proton + Nicotinamide adenine dinucleotide - reduced → 13-methyl-tetra-decanoyl-ACP + Nicotinamide adenine dinucleotide  (cytosol)
   Genes: g.31992.CDS.67

55. 11-methyl-trans-dodec-2-enoyl-ACPNAD+ oxidoreductase (A-specific) (EAR11M12x)
   11-methyl-trans-dodec-2-enoyl-ACP + proton + Nicotinamide adenine dinucleotide - reduced → 11-methyl-dodecanoyl-ACP + Nicotinamide adenine dinucleotide  (cytosol)
   Genes: g.31992.CDS.67

56. 9-methyl-trans-dec-2-enoyl-ACPNAD+ oxidoreductase (A-specific) (EAR9M10x)
   9-methyl-trans-dec-2-enoyl-ACP + proton + Nicotinamide adenine dinucleotide - reduced → 9-methyl-decanoyl-ACP + Nicotinamide adenine dinucleotide  (cytosol)
   Genes: g.31992.CDS.67

57. 7-methyl-trans-oct-2-enoyl-ACPNAD+ oxidoreductase (A-specific) (EAR7M8x)
   7-methyl-trans-oct-2-enoyl-ACP + proton + Nicotinamide adenine dinucleotide - reduced → 7-methyl-octanoyl-ACP + Nicotinamide adenine dinucleotide  (cytosol)
   Genes: g.31992.CDS.67

58. 5-methyl-trans-hex-2-enoyl-ACPNAD+ oxidoreductase (A-specific) (EAR5M6x)
   5-methyl-trans-hex-2-enoyl-ACP + proton + Nicotinamide adenine dinucleotide - reduced → 5-methyl-hexanoyl-ACP + Nicotinamide adenine dinucleotide  (cytosol)
   Genes: g.31992.CDS.67

59. 4-methyl-3-oxo-hexanoyl-ACPmalonyl-[acyl-carrier-protein] C-acyltransferase (decarboxylating) (3OAS4M3O6)
   2-methylbutanoyl-ACP,2-methylbutyryl-ACP + proton + Malonyl-[acyl-carrier protein] → 4-methyl-3-oxo-hexanoyl-ACP + acyl carrier protein + carbon dioxide  (cytosol)
   Genes: (g.31992.CDS.596 or g.31992.CDS.3716 or g.31992.CDS.3419) and (g.31992.CDS.415)

60. 4-methyl-3-oxo-hexanoyl-ACPNADP+ oxidoreductase (3OAR4M6)
   4-methyl-3-oxo-hexanoyl-ACP + proton + Nicotinamide adenine dinucleotide phosphate - reduced ⇌ 4-methyl-3-hydroxy-hexanoyl-ACP + Nicotinamide adenine dinucleotide phosphate  (cytosol)
   Genes: g.31992.CDS.3868 or g.31992.CDS.3013 or g.31992.CDS.1496 or g.31992.CDS.2491 or g.31992.CDS.2909 or g.31992.CDS.1155 or g.31992.CDS.99 or g.31992.CDS.3014 or g.31992.CDS.1896 or g.31992.CDS.204 or g.31992.CDS.3592 or g.31992.CDS.185 or g.31992.CDS.264 or g.31992.CDS.199 or g.31992.CDS.3263 or g.31992.CDS.276 or g.31992.CDS.793 or g.31992.CDS.2921 or g.31992.CDS.4320 or g.31992.CDS.3808 or g.31992.CDS.775 or g.31992.CDS.4456 or g.31992.CDS.3494 or g.31992.CDS.228 or g.31992.CDS.29 or g.31992.CDS.4694 or g.31992.CDS.811 or g.31992.CDS.2933 or g.31992.CDS.171

61. 4-methyl-3-hydroxy-hexanoyl-ACP hydro-lyase (3HAD4M6)
   4-methyl-3-hydroxy-hexanoyl-ACP → 4-methyl-trans-hex-2-enoyl-ACP + Water  (cytosol)
   Genes: unknown gene

62. 4mthex2eACP[c][e]:nad[c]P+ oxidoreductase (A-specific) (EAR4M6)
   4-methyl-trans-hex-2-enoyl-ACP + proton + Nicotinamide adenine dinucleotide phosphate - reduced → 4-methyl-hexanoyl-ACP + Nicotinamide adenine dinucleotide phosphate  (cytosol)
   Genes: g.31992.CDS.2757 or g.31992.CDS.2370

63. 4-methyl-hexanoyl-ACPmalonyl-[acyl-carrier-protein] C-acyltransferase (decarboxylating) (3OAS4M6)
   4-methyl-hexanoyl-ACP + proton + Malonyl-[acyl-carrier protein] → 6-methyl-3-oxo-octanoyl-ACP + acyl carrier protein + carbon dioxide  (cytosol)
   Genes: (g.31992.CDS.415) and (g.31992.CDS.596 or g.31992.CDS.3716 or g.31992.CDS.3419)

64. 6-methyl-3-oxo-octanoyl-ACPNADP+ oxidoreductase (3OAR6M8)
   6-methyl-3-oxo-octanoyl-ACP + proton + Nicotinamide adenine dinucleotide phosphate - reduced ⇌ 6-methyl-3-hydroxy-octanoyl-ACP + Nicotinamide adenine dinucleotide phosphate  (cytosol)
   Genes: g.31992.CDS.3014 or g.31992.CDS.99 or g.31992.CDS.1155 or g.31992.CDS.2909 or g.31992.CDS.2491 or g.31992.CDS.1496 or g.31992.CDS.3013 or g.31992.CDS.3868 or g.31992.CDS.276 or g.31992.CDS.3263 or g.31992.CDS.199 or g.31992.CDS.264 or g.31992.CDS.185 or g.31992.CDS.3592 or g.31992.CDS.204 or g.31992.CDS.1896 or g.31992.CDS.4456 or g.31992.CDS.3808 or g.31992.CDS.4320 or g.31992.CDS.775 or g.31992.CDS.2921 or g.31992.CDS.793 or g.31992.CDS.171 or g.31992.CDS.2933 or g.31992.CDS.29 or g.31992.CDS.4694 or g.31992.CDS.811 or g.31992.CDS.228 or g.31992.CDS.3494

65. 6-methyl-3-hydroxy-octanoyl-ACP hydro-lyase (3HAD6M8)
   6-methyl-3-hydroxy-octanoyl-ACP → 6-methyl-trans-oct-2-enoyl-ACP + Water  (cytosol)
   Genes: unknown gene

66. 6mtoct2eACP[c][e]:nad[c]P+ oxidoreductase (A-specific) (EAR6M8)
   6-methyl-trans-oct-2-enoyl-ACP + proton + Nicotinamide adenine dinucleotide phosphate - reduced → 6-methyl-octanoyl-ACP + Nicotinamide adenine dinucleotide phosphate  (cytosol)
   Genes: g.31992.CDS.2370 or g.31992.CDS.2757

67. 6-methyl-octanoyl-ACPmalonyl-[acyl-carrier-protein] C-acyltransferase (decarboxylating) (3OAS6M8)
   6-methyl-octanoyl-ACP + proton + Malonyl-[acyl-carrier protein] → 8-methyl-3-oxo-decanoyl-ACP + acyl carrier protein + carbon dioxide  (cytosol)
   Genes: (g.31992.CDS.415) and (g.31992.CDS.3716 or g.31992.CDS.596 or g.31992.CDS.3419)

68. 8-methyl-3-oxo-decanoyl-ACPNADP+ oxidoreductase (3OAR8M10)
   8-methyl-3-oxo-decanoyl-ACP + proton + Nicotinamide adenine dinucleotide phosphate - reduced ⇌ 8-methyl-3-hydroxy-decanoyl-ACP + Nicotinamide adenine dinucleotide phosphate  (cytosol)
   Genes: g.31992.CDS.3014 or g.31992.CDS.99 or g.31992.CDS.2909 or g.31992.CDS.1155 or g.31992.CDS.1496 or g.31992.CDS.3013 or g.31992.CDS.2491 or g.31992.CDS.3868 or g.31992.CDS.276 or g.31992.CDS.3263 or g.31992.CDS.264 or g.31992.CDS.185 or g.31992.CDS.199 or g.31992.CDS.204 or g.31992.CDS.3592 or g.31992.CDS.1896 or g.31992.CDS.4320 or g.31992.CDS.3808 or g.31992.CDS.775 or g.31992.CDS.4456 or g.31992.CDS.2921 or g.31992.CDS.793 or g.31992.CDS.171 or g.31992.CDS.4694 or g.31992.CDS.29 or g.31992.CDS.811 or g.31992.CDS.2933 or g.31992.CDS.228 or g.31992.CDS.3494

69. 8-methyl-3-hydroxy-decanoyl-ACP hydro-lyase (3HAD8M10)
   8-methyl-3-hydroxy-decanoyl-ACP → 8-methyl-trans-dec-2-enoyl-ACP + Water  (cytosol)
   Genes: unknown gene

70. 8mtdec2eACP[c][e]:nad[c]P+ oxidoreductase (A-specific) (EAR8M10)
   8-methyl-trans-dec-2-enoyl-ACP + proton + Nicotinamide adenine dinucleotide phosphate - reduced → 8-methyl-decanoyl-ACP + Nicotinamide adenine dinucleotide phosphate  (cytosol)
   Genes: g.31992.CDS.2757 or g.31992.CDS.2370

71. 8-methyl-decanoyl-ACPmalonyl-[acyl-carrier-protein] C-acyltransferase (decarboxylating) (3OAS8M10)
   8-methyl-decanoyl-ACP + proton + Malonyl-[acyl-carrier protein] → 10-methyl-3-oxo-dodecanoyl-ACP + acyl carrier protein + carbon dioxide  (cytosol)
   Genes: (g.31992.CDS.415) and (g.31992.CDS.3716 or g.31992.CDS.596 or g.31992.CDS.3419)

72. 10-methyl-3-oxo-dodecanoyl-ACPNADP+ oxidoreductase (3OAR10M12)
   10-methyl-3-oxo-dodecanoyl-ACP + proton + Nicotinamide adenine dinucleotide phosphate - reduced ⇌ 10-methyl-3-hydroxy-dodecanoyl-ACP + Nicotinamide adenine dinucleotide phosphate  (cytosol)
   Genes: g.31992.CDS.3592 or g.31992.CDS.204 or g.31992.CDS.1896 or g.31992.CDS.276 or g.31992.CDS.3263 or g.31992.CDS.199 or g.31992.CDS.264 or g.31992.CDS.185 or g.31992.CDS.2491 or g.31992.CDS.1496 or g.31992.CDS.3013 or g.31992.CDS.3868 or g.31992.CDS.3014 or g.31992.CDS.99 or g.31992.CDS.1155 or g.31992.CDS.2909 or g.31992.CDS.228 or g.31992.CDS.3494 or g.31992.CDS.171 or g.31992.CDS.2933 or g.31992.CDS.29 or g.31992.CDS.811 or g.31992.CDS.4694 or g.31992.CDS.793 or g.31992.CDS.4456 or g.31992.CDS.4320 or g.31992.CDS.3808 or g.31992.CDS.775 or g.31992.CDS.2921

73. 10-methyl-3-hydroxy-dodecanoyl-ACP hydro-lyase (3HAD10M12)
   10-methyl-3-hydroxy-dodecanoyl-ACP → 10-methyl-trans-dodec-2-enoyl-ACP + Water  (cytosol)
   Genes: unknown gene

74. 10mtddec2eACP[c][e]:nad[c]P+ oxidoreductase (A-specific) (EAR10M12)
   10-methyl-trans-dodec-2-enoyl-ACP + proton + Nicotinamide adenine dinucleotide phosphate - reduced → 10-methyl-dodecanoyl-ACP + Nicotinamide adenine dinucleotide phosphate  (cytosol)
   Genes: g.31992.CDS.2370 or g.31992.CDS.2757

75. 10-methyl-dodecanoyl-ACPmalonyl-[acyl-carrier-protein] C-acyltransferase (decarboxylating) (3OAS10M12)
   10-methyl-dodecanoyl-ACP + proton + Malonyl-[acyl-carrier protein] → 12-methyl-3-oxo-tetra-decanoyl-ACP + acyl carrier protein + carbon dioxide  (cytosol)
   Genes: (g.31992.CDS.3419 or g.31992.CDS.3716 or g.31992.CDS.596) and (g.31992.CDS.415)

76. 12-methyl-3-oxo-tetra-decanoyl-ACPNADP+ oxidoreductase (3OAR12M14)
   12-methyl-3-oxo-tetra-decanoyl-ACP + proton + Nicotinamide adenine dinucleotide phosphate - reduced ⇌ 12-methyl-3-hydroxy-tetra-decanoyl-ACP + Nicotinamide adenine dinucleotide phosphate  (cytosol)
   Genes: g.31992.CDS.4694 or g.31992.CDS.29 or g.31992.CDS.811 or g.31992.CDS.2933 or g.31992.CDS.171 or g.31992.CDS.3494 or g.31992.CDS.228 or g.31992.CDS.2921 or g.31992.CDS.4320 or g.31992.CDS.775 or g.31992.CDS.3808 or g.31992.CDS.4456 or g.31992.CDS.793 or g.31992.CDS.185 or g.31992.CDS.264 or g.31992.CDS.199 or g.31992.CDS.3263 or g.31992.CDS.276 or g.31992.CDS.1896 or g.31992.CDS.204 or g.31992.CDS.3592 or g.31992.CDS.2909 or g.31992.CDS.1155 or g.31992.CDS.99 or g.31992.CDS.3014 or g.31992.CDS.3868 or g.31992.CDS.3013 or g.31992.CDS.1496 or g.31992.CDS.2491

77. 12-methyl-3-hydroxy-tetra-decanoyl-ACP hydro-lyase (3HAD12M14)
   12-methyl-3-hydroxy-tetra-decanoyl-ACP → 12-methyl-trans-tetra-dec-2-enoyl-ACP + Water  (cytosol)
   Genes: unknown gene

78. 12mtmrs2eACP[c][e]:nad[c]P+ oxidoreductase (A-specific) (EAR12M14)
   12-methyl-trans-tetra-dec-2-enoyl-ACP + proton + Nicotinamide adenine dinucleotide phosphate - reduced → 12-methyl-tetra-decanoyl-ACP + Nicotinamide adenine dinucleotide phosphate  (cytosol)
   Genes: g.31992.CDS.2370 or g.31992.CDS.2757

79. 12-methyl-tetra-decanoyl-ACPmalonyl-[acyl-carrier-protein] C-acyltransferase (decarboxylating) (3OAS12M14)
   12-methyl-tetra-decanoyl-ACP + proton + Malonyl-[acyl-carrier protein] → 14-methyl-3-oxo-hexa-decanoyl-ACP + acyl carrier protein + carbon dioxide  (cytosol)
   Genes: (g.31992.CDS.415) and (g.31992.CDS.3419 or g.31992.CDS.596 or g.31992.CDS.3716)

80. 14-methyl-3-oxo-hexa-decanoyl-ACPNADP+ oxidoreductase (3OAR14M16)
   14-methyl-3-oxo-hexa-decanoyl-ACP + proton + Nicotinamide adenine dinucleotide phosphate - reduced ⇌ 14-methyl-3-hydroxy-hexa-decanoyl-ACP + Nicotinamide adenine dinucleotide phosphate  (cytosol)
   Genes: g.31992.CDS.793 or g.31992.CDS.4320 or g.31992.CDS.3808 or g.31992.CDS.775 or g.31992.CDS.4456 or g.31992.CDS.2921 or g.31992.CDS.228 or g.31992.CDS.3494 or g.31992.CDS.171 or g.31992.CDS.29 or g.31992.CDS.811 or g.31992.CDS.4694 or g.31992.CDS.2933 or g.31992.CDS.1496 or g.31992.CDS.3013 or g.31992.CDS.2491 or g.31992.CDS.3868 or g.31992.CDS.99 or g.31992.CDS.3014 or g.31992.CDS.2909 or g.31992.CDS.1155 or g.31992.CDS.204 or g.31992.CDS.3592 or g.31992.CDS.1896 or g.31992.CDS.276 or g.31992.CDS.3263 or g.31992.CDS.264 or g.31992.CDS.185 or g.31992.CDS.199

81. 14-methyl-3-hydroxy-hexa-decanoyl-ACP hydro-lyase (3HAD14M16)
   14-methyl-3-hydroxy-hexa-decanoyl-ACP → 14-methyl-trans-hexa-dec-2-enoyl-ACP + Water  (cytosol)
   Genes: unknown gene

82. 14mtpalm2eACP[c][e]:nad[c]P+ oxidoreductase (A-specific) (EAR14M16)
   14-methyl-trans-hexa-dec-2-enoyl-ACP + proton + Nicotinamide adenine dinucleotide phosphate - reduced → 14-methyl-hexa-decanoyl-ACP + Nicotinamide adenine dinucleotide phosphate  (cytosol)
   Genes: g.31992.CDS.2370 or g.31992.CDS.2757

83. 14-methyl-trans-hexa-dec-2-enoyl-ACPNAD+ oxidoreductase (A-specific) (EAR14M16x)
   14-methyl-trans-hexa-dec-2-enoyl-ACP + proton + Nicotinamide adenine dinucleotide - reduced → 14-methyl-hexa-decanoyl-ACP + Nicotinamide adenine dinucleotide  (cytosol)
   Genes: g.31992.CDS.67

84. 12-methyl-trans-tetra-dec-2-enoyl-ACPNAD+ oxidoreductase (A-specific) (EAR12M14x)
   12-methyl-trans-tetra-dec-2-enoyl-ACP + proton + Nicotinamide adenine dinucleotide - reduced → 12-methyl-tetra-decanoyl-ACP + Nicotinamide adenine dinucleotide  (cytosol)
   Genes: g.31992.CDS.67

85. 10-methyl-trans-dodec-2-enoyl-ACPNAD+ oxidoreductase (A-specific) (EAR10M12x)
   10-methyl-trans-dodec-2-enoyl-ACP + proton + Nicotinamide adenine dinucleotide - reduced → 10-methyl-dodecanoyl-ACP + Nicotinamide adenine dinucleotide  (cytosol)
   Genes: g.31992.CDS.67

86. 8-methyl-trans-dec-2-enoyl-ACPNAD+ oxidoreductase (A-specific) (EAR8M10x)
   8-methyl-trans-dec-2-enoyl-ACP + proton + Nicotinamide adenine dinucleotide - reduced → 8-methyl-decanoyl-ACP + Nicotinamide adenine dinucleotide  (cytosol)
   Genes: g.31992.CDS.67

87. 6-methyl-trans-oct-2-enoyl-ACPNAD+ oxidoreductase (A-specific) (EAR6M8x)
   6-methyl-trans-oct-2-enoyl-ACP + proton + Nicotinamide adenine dinucleotide - reduced → 6-methyl-octanoyl-ACP + Nicotinamide adenine dinucleotide  (cytosol)
   Genes: g.31992.CDS.67

88. 4-methyl-trans-hex-2-enoyl-ACPNAD+ oxidoreductase (A-specific) (EAR4M6x)
   4-methyl-trans-hex-2-enoyl-ACP + proton + Nicotinamide adenine dinucleotide - reduced → 4-methyl-hexanoyl-ACP + Nicotinamide adenine dinucleotide  (cytosol)
   Genes: g.31992.CDS.67

89. 10mtundec2eACP[c][e]:nad[c]P+ oxidoreductase (A-specific) (EAR10M11)
   10-methyl-trans-undec-2-enoyl-ACP + proton + Nicotinamide adenine dinucleotide phosphate - reduced → 10-methyl-undecanoyl-ACP + Nicotinamide adenine dinucleotide phosphate  (cytosol)
   Genes: g.31992.CDS.2370 or g.31992.CDS.2757

90. 10-methyl-undecanoyl-ACPmalonyl-[acyl-carrier-protein] C-acyltransferase (decarboxylating) (3OAS10M11)
   10-methyl-undecanoyl-ACP + proton + Malonyl-[acyl-carrier protein] → 12-methyl-3-oxo-tridecanoyl-ACP + acyl carrier protein + carbon dioxide  (cytosol)
   Genes: (g.31992.CDS.415) and (g.31992.CDS.3419 or g.31992.CDS.3716 or g.31992.CDS.596)

91. 12-methyl-3-oxo-tridecanoyl-ACPNADP+ oxidoreductase (3OAR12M13)
   12-methyl-3-oxo-tridecanoyl-ACP + proton + Nicotinamide adenine dinucleotide phosphate - reduced ⇌ 12-methyl-3-hydroxy-tridecanoyl-ACP + Nicotinamide adenine dinucleotide phosphate  (cytosol)
   Genes: g.31992.CDS.171 or g.31992.CDS.2933 or g.31992.CDS.4694 or g.31992.CDS.29 or g.31992.CDS.811 or g.31992.CDS.228 or g.31992.CDS.3494 or g.31992.CDS.4456 or g.31992.CDS.4320 or g.31992.CDS.3808 or g.31992.CDS.775 or g.31992.CDS.2921 or g.31992.CDS.793 or g.31992.CDS.3263 or g.31992.CDS.276 or g.31992.CDS.199 or g.31992.CDS.264 or g.31992.CDS.185 or g.31992.CDS.3592 or g.31992.CDS.204 or g.31992.CDS.1896 or g.31992.CDS.3014 or g.31992.CDS.99 or g.31992.CDS.1155 or g.31992.CDS.2909 or g.31992.CDS.2491 or g.31992.CDS.1496 or g.31992.CDS.3013 or g.31992.CDS.3868

92. 10-methyl-trans-undec-2-enoyl-ACPNAD+ oxidoreductase (A-specific) (EAR10M11x)
   10-methyl-trans-undec-2-enoyl-ACP + proton + Nicotinamide adenine dinucleotide - reduced → 10-methyl-undecanoyl-ACP + Nicotinamide adenine dinucleotide  (cytosol)
   Genes: g.31992.CDS.67

93. 12mttritec2eACP[c][e]:nad[c]P+ oxidoreductase (A-specific) (EAR12M13)
   12-methyl-trans-tridec-2-enoyl-ACP + proton + Nicotinamide adenine dinucleotide phosphate - reduced → 12-methyl-tridecanoyl-ACP + Nicotinamide adenine dinucleotide phosphate  (cytosol)
   Genes: g.31992.CDS.2757 or g.31992.CDS.2370

94. 12-methyl-tridecanoyl-ACPmalonyl-[acyl-carrier-protein] C-acyltransferase (decarboxylating) (3OAS12M13)
   12-methyl-tridecanoyl-ACP + proton + Malonyl-[acyl-carrier protein] → 14-methyl-3-oxo-pentadecanoyl-ACP + acyl carrier protein + carbon dioxide  (cytosol)
   Genes: (g.31992.CDS.596 or g.31992.CDS.3716 or g.31992.CDS.3419) and (g.31992.CDS.415)

95. 14-methyl-3-oxo-pentadecanoyl-ACPNADP+ oxidoreductase (3OAR14M15)
   14-methyl-3-oxo-pentadecanoyl-ACP + proton + Nicotinamide adenine dinucleotide phosphate - reduced ⇌ 14-methyl-3-hydroxy-pentadecanoyl-ACP + Nicotinamide adenine dinucleotide phosphate  (cytosol)
   Genes: g.31992.CDS.171 or g.31992.CDS.29 or g.31992.CDS.4694 or g.31992.CDS.811 or g.31992.CDS.2933 or g.31992.CDS.228 or g.31992.CDS.3494 or g.31992.CDS.4320 or g.31992.CDS.3808 or g.31992.CDS.775 or g.31992.CDS.4456 or g.31992.CDS.2921 or g.31992.CDS.793 or g.31992.CDS.276 or g.31992.CDS.3263 or g.31992.CDS.264 or g.31992.CDS.185 or g.31992.CDS.199 or g.31992.CDS.204 or g.31992.CDS.3592 or g.31992.CDS.1896 or g.31992.CDS.99 or g.31992.CDS.3014 or g.31992.CDS.2909 or g.31992.CDS.1155 or g.31992.CDS.1496 or g.31992.CDS.3013 or g.31992.CDS.2491 or g.31992.CDS.3868

96. 12-methyl-trans-tridec-2-enoyl-ACPNAD+ oxidoreductase (A-specific) (EAR12M13x)
   12-methyl-trans-tridec-2-enoyl-ACP + proton + Nicotinamide adenine dinucleotide - reduced → 12-methyl-tridecanoyl-ACP + Nicotinamide adenine dinucleotide  (cytosol)
   Genes: g.31992.CDS.67

97. 14mtpentdec2eACP[c][e]:nad[c]P+ oxidoreductase (A-specific) (EAR14M15)
   14-methyl-trans-pentadec-2-enoyl-ACP + proton + Nicotinamide adenine dinucleotide phosphate - reduced → 14-methyl-pentadecanoyl-ACP + Nicotinamide adenine dinucleotide phosphate  (cytosol)
   Genes: g.31992.CDS.2370 or g.31992.CDS.2757

98. 14-methyl-trans-pentadec-2-enoyl-ACPNAD+ oxidoreductase (A-specific) (EAR14M15x)
   14-methyl-trans-pentadec-2-enoyl-ACP + proton + Nicotinamide adenine dinucleotide - reduced → 14-methyl-pentadecanoyl-ACP + Nicotinamide adenine dinucleotide  (cytosol)
   Genes: g.31992.CDS.67